iJV803_M_album_BG8_GEM (juanvillada/iJV803): Exchange/demand reaction
Organism: an organism or community that the file does not name
1 reaction.
The model file names no subsystems; reactions are grouped by the subsystem or pathway that their identifiers have in BiGG, VMH, KEGG or MetaCyc, so a group may be only a fragment of its pathway.

Boundary reactions, extracellular space, both ways: fe3-c.